One subsystem of Thiomicrospira denitrificans ATCC 33889 SEED model (ModelSEED/ProjectNotebooks), a genome-scale metabolic model of Sulfurimonas denitrificans DSM 1251: 4 reactions and 3 genes.

1. beta-D-Glucose 6-phosphate ketol-isomerase, EC 5.3.1.9
   beta-D-Glucose 6-phosphate <=> D-fructose-6-phosphate  (cytosol)
   Genes: peg.794

2. D-Glucose-6-phosphate ketol-isomerase, EC 5.3.1.9
   D-glucose-6-phosphate <=> D-fructose-6-phosphate  (cytosol)
   Genes: peg.794

3. L-Glutamine:D-fructose-6-phosphate aminotransferase (hexose, EC 2.6.1.16
   L-Glutamine + D-fructose-6-phosphate <=> L-Glutamate + D-Glucosamine phosphate  (cytosol)
   Genes: peg.886

4. D-Fructose-1,6-bisphosphate D-glyceraldehyde-3-phosphate-lyase, EC 4.1.2.13
   D-fructose-1,6-bisphosphate <=> Glycerone-phosphate + Glyceraldehyde3-phosphate  (cytosol)
   Genes: peg.1698

Subsystem: Formaldehyde assimilation: Ribulose monophosphate pathway